One subsystem of PlantCoreMetabolism v1.3.0 (NAMlab/PlantEd), a genome-scale metabolic model of an organism or community that the file does not name: 3 reactions.

1. ASNSYNA-RXN:Aspartate--ammonia ligase, EC 6.3.1.1
   AMMONIUM + L-ASPARTATE + ATP -> ASN + PROTON + AMP + PPI  (cytoplasm)

2. ASNSYNA-RXN:Aspartate--ammonia ligase, EC 6.3.1.1
   AMMONIUM + L-ASPARTATE + ATP -> ASN + PROTON + AMP + PPI  (cytoplasm)

3. ASNSYNA-RXN:Aspartate--ammonia ligase, EC 6.3.1.1
   AMMONIUM + L-ASPARTATE + ATP -> ASN + PROTON + AMP + PPI  (cytoplasm)

Subsystem: asparaginebiosynthesisII